Pathway: Metabolic pathways - Skermanella mucosa (part 3 of 10)
KEGG pathway smuc01100
Organism: Skermanella mucosa (Prokaryotes > Bacteria > Alphaproteobacteria > Skermanella)
The steps and any description are KEGG's general ones. This genome's genes are matched to them by orthology.

Ornithine biosynthesis, glutamate => ornithine (module M00028, complete in this genome)
(4) N-Acetyl-L-glutamate 5-semialdehyde <=> N-Acetylornithine. N-Acetylornithine + 2-Oxoglutarate <=> N-Acetyl-L-glutamate 5-semialdehyde + L-Glutamate (R02283, EC 2.6.1.11). Catalysed by acetylornithine/N-succinyldiaminopimelate aminotransferase: JL100_023500.
(5) N-Acetylornithine <=> L-Ornithine. N-Acetylornithine + H2O <=> Acetate + L-Ornithine (R00669, EC 3.5.1.16). Catalysed by acetylornithine deacetylase: JL100_010090. Alternatively: N-Acetylornithine + L-Glutamate <=> L-Ornithine + N-Acetyl-L-glutamate (R02282, EC 2.3.1.35). Catalysed by glutamate N-acetyltransferase / amino-acid N-acetyltransferase: argJ.

Pyrimidine degradation, uracil => beta-alanine, thymine => 3-aminoisobutanoate (module M00046, complete in this genome)
(1) Uracil <=> 5,6-Dihydrouracil. 5,6-Dihydrouracil + NAD+ <=> Uracil + NADH + H+ (R00977, EC 1.3.1.1). Catalysed by dihydropyrimidine dehydrogenase (NAD+) subunit PreT: JL100_008430; dihydropyrimidine dehydrogenase (NAD+) subunit PreA: preA (JL100_008435).
(2) 5,6-Dihydrouracil <=> 3-Ureidopropionate. 5,6-Dihydrouracil + H2O <=> 3-Ureidopropionate (R02269, EC 3.5.2.2). Catalysed by dihydropyrimidinase: hydA (JL100_003655), hydA (JL100_014835).
(3) 3-Ureidopropionate <=> beta-Alanine. 3-Ureidopropionate + H2O <=> beta-Alanine + CO2 + Ammonia (R00905, EC 3.5.1.6). Catalysed by beta-ureidopropionase / N-carbamoyl-L-amino-acid hydrolase: JL100_003610, JL100_013815.
(4) New starting compound: Thymine <=> (R)-5,6-Dihydrothymine. (R)-5,6-Dihydrothymine + NAD+ <=> Thymine + NADH + H+ (R11026, EC 1.3.1.1). Catalysed by dihydropyrimidine dehydrogenase (NAD+) subunit PreT: JL100_008430; dihydropyrimidine dehydrogenase (NAD+) subunit PreA: preA.
(5) (R)-5,6-Dihydrothymine <=> (R)-3-Ureidoisobutyrate. (R)-5,6-Dihydrothymine + H2O <=> (R)-3-Ureidoisobutyrate (R03055, EC 3.5.2.2). Catalysed by dihydropyrimidinase: hydA.
(6) (R)-3-Ureidoisobutyrate <=> (R)-3-Amino-2-methylpropanoate. (R)-3-Ureidoisobutyrate + H2O <=> (R)-3-Amino-2-methylpropanoate + CO2 + Ammonia (R04666, EC 3.5.1.6). Catalysed by beta-ureidopropionase / N-carbamoyl-L-amino-acid hydrolase: JL100_003610, JL100_013815.

NAD biosynthesis, aspartate => quinolinate => NAD (module M00115, complete in this genome)
(1) L-Aspartate <=> Iminoaspartate. L-Aspartate + Oxygen <=> Iminoaspartate + Hydrogen peroxide (R00481, EC 1.4.3.16). Catalysed by L-aspartate oxidase: JL100_007255.
(2) Iminoaspartate <=> Quinolinate. Quinolinate + 2 H2O + Orthophosphate <=> Iminoaspartate + Glycerone phosphate (R04292, EC 2.5.1.72). Catalysed by quinolinate synthase: nadA (JL100_007250).
(3) Quinolinate <=> Nicotinate D-ribonucleotide. Nicotinate D-ribonucleotide + Diphosphate + CO2 <=> Quinolinate + 5-Phospho-alpha-D-ribose 1-diphosphate (R03348, EC 2.4.2.19). Catalysed by nicotinate-nucleotide pyrophosphorylase (carboxylating): nadC (JL100_007260).
(4) Nicotinate D-ribonucleotide <=> Deamino-NAD+. ATP + Nicotinate D-ribonucleotide <=> Diphosphate + Deamino-NAD+ (R03005, EC 2.7.7.18). Catalysed by nicotinate-nucleotide adenylyltransferase: JL100_023110.
(5) Deamino-NAD+ <=> NAD+. ATP + Deamino-NAD+ + Ammonia <=> AMP + Diphosphate + NAD+ (R00189, EC 6.3.1.5). Catalysed by NAD+ synthase: JL100_012960. Alternatively: ATP + Deamino-NAD+ + L-Glutamine + H2O <=> AMP + Diphosphate + NAD+ + L-Glutamate (R00257, EC 6.3.5.1). Catalysed by NAD+ synthase (glutamine-hydrolysing): JL100_024490.

Lycopene biosynthesis, geranylgeranyl-PP => lycopene (module M00097, complete in this genome)
(1) Geranylgeranyl diphosphate <=> Prephytoene diphosphate. 2 Geranylgeranyl diphosphate <=> Diphosphate + Prephytoene diphosphate (R02065, EC 2.5.1.32). Catalysed by 15-cis-phytoene synthase: JL100_008885.
(2) Prephytoene diphosphate <=> 15-cis-Phytoene. Prephytoene diphosphate <=> Diphosphate + 15-cis-Phytoene (R04218, EC 2.5.1.32). Catalysed by 15-cis-phytoene synthase: JL100_008885.
(3) 15-cis-Phytoene <=> 15,9'-dicis-Phytofluene. Reaction R09653. No gene is listed for this step.
(4) 15,9'-dicis-Phytofluene <=> 9,15,9'-tricis-zeta-Carotene. Reaction R09654. No gene is listed for this step.
(5) 9,15,9'-tricis-zeta-Carotene <=> 9,9'-dicis-zeta-Carotene. Reaction R09655. No gene is listed for this step.
(6) 9,9'-dicis-zeta-Carotene <=> 7,9,9'-tricis-Neurosporene. Reaction R09656. No gene is listed for this step.
(7) 7,9,9'-tricis-Neurosporene <=> 7,9,7',9'-tetracis-Lycopene. Reaction R09658. No gene is listed for this step.
(8) 7,9,7',9'-tetracis-Lycopene <=> Lycopene. Reaction R07512. No gene is listed for this step.
(9) From the product of step 2: 15-cis-Phytoene <=> all-trans-Phytofluene. 15-cis-Phytoene + Acceptor <=> all-trans-Phytofluene + Reduced acceptor (R09692, EC 1.3.99.28, 1.3.99.29, 1.3.99.31). Catalysed by phytoene desaturase: crtI (JL100_001160), JL100_008880.
(10) all-trans-Phytofluene <=> all-trans-zeta-Carotene. all-trans-Phytofluene + Acceptor <=> all-trans-zeta-Carotene + Reduced acceptor (R04787, EC 1.3.99.28, 1.3.99.29, 1.3.99.31). Catalysed by phytoene desaturase: crtI, JL100_008880.
(11) all-trans-zeta-Carotene <=> all-trans-Neurosporene. all-trans-zeta-Carotene + Reduced acceptor + Oxygen <=> all-trans-Neurosporene + 2 H2O + Acceptor (R04798, EC 1.3.99.26, 1.3.99.28, 1.3.99.31). Catalysed by phytoene desaturase: crtI, JL100_008880.
(12) all-trans-Neurosporene <=> Lycopene. all-trans-Neurosporene + Reduced acceptor + Oxygen <=> Lycopene + Acceptor + 2 H2O (R04800, EC 1.3.99.26, 1.3.99.31). Catalysed by phytoene desaturase: crtI, JL100_008880.

Denitrification, nitrate => nitrogen (module M00529, complete in this genome)
(1) Nitrate <=> Nitrite. Nitrite + Acceptor + H2O <=> Nitrate + Reduced acceptor (R00798, EC 1.7.99.-). Catalysed by nitrate reductase / nitrite oxidoreductase, alpha subunit: JL100_015440; nitrate reductase / nitrite oxidoreductase, beta subunit: narH (JL100_015445); assimilatory nitrate reductase catalytic subunit: JL100_019920; nitrate reductase gamma subunit: narI (JL100_015455); nitrate reductase (cytochrome): napA (JL100_027570); nitrate reductase (cytochrome), electron transfer subunit: JL100_027565.
  Alternative to step 1: Nitrate <=> Nitrite. 2 Ferrocytochrome + Nitrate <=> 2 Ferricytochrome + Nitrite + H2O (R03071, EC 1.9.6.1). Catalysed by nitrate reductase (cytochrome): napA.
(2) Nitrite <=> Nitric oxide. Nitric oxide + H2O + Ferricytochrome c <=> Nitrite + Ferrocytochrome c + H+ (R00783, EC 1.7.2.1). Catalysed by nitrite reductase (NO-forming) / hydroxylamine reductase: JL100_027790. Alternatively: Nitric oxide + H2O + Oxidized azurin <=> Nitrite + Reduced azurin + H+ (R00785, EC 1.7.2.1). Catalysed by nitrite reductase (NO-forming) / hydroxylamine reductase: JL100_027790.
(3) Nitric oxide <=> Nitrous oxide. 2 Nitric oxide + 2 Ferrocytochrome c + 2 H+ <=> Nitrous oxide + 2 Ferricytochrome c + H2O (R00294, EC 1.7.2.5). Catalysed by nitric oxide reductase subunit C: JL100_015525, JL100_027740; nitric oxide reductase subunit B: JL100_015520, JL100_027745.
(4) Nitrous oxide <=> Nitrogen. Nitrogen + 2 Ferricytochrome c + H2O <=> Nitrous oxide + 2 Ferrocytochrome c + 2 H+ (R02804, EC 1.7.2.4). Catalysed by nitrous-oxide reductase: nosZ (JL100_001460), nosZ (JL100_027930).

Trehalose biosynthesis, D-glucose-1P => trehalose (module M00565, complete in this genome)
(1) D-Glucose 1-phosphate <=> ADP-glucose. ATP + D-Glucose 1-phosphate <=> Diphosphate + ADP-glucose (R00948, EC 2.7.7.27). Catalysed by glucose-1-phosphate adenylyltransferase: glgC (JL100_021530), glgC (JL100_028265).
(2) ADP-glucose <=> Amylose. ADP-glucose + Amylose <=> ADP + Amylose (R02421, EC 2.4.1.21). Catalysed by starch synthase: glgA (JL100_028260).
(3) Amylose <=> Starch (R02110, EC 2.4.1.18). Catalysed by 1,4-alpha-glucan branching enzyme: glgB (JL100_011765), JL100_022045.
(4) Starch <=> Maltodextrin. Starch + n H2O <=> (n+1) Maltodextrin (R11261, EC 3.2.1.68). Catalysed by isoamylase: glgX (JL100_011410), glgX (JL100_011810), glgX (JL100_022215).
(5) Maltodextrin <=> 1-alpha-D-[(1->4)-alpha-D-Glucosyl](n-1)-alpha-D-glucopyranoside (R01824, EC 5.4.99.15). Catalysed by (1->4)-alpha-D-glucan 1-alpha-D-glucosylmutase: treY (JL100_006990).
(6) 1-alpha-D-[(1->4)-alpha-D-Glucosyl](n-1)-alpha-D-glucopyranoside <=> alpha,alpha-Trehalose. 1-alpha-D-[(1->4)-alpha-D-Glucosyl](n-1)-alpha-D-glucopyranoside + H2O <=> alpha,alpha-Trehalose + Maltodextrin (R11256, EC 3.2.1.141). Catalysed by maltooligosyltrehalose trehalohydrolase: treZ (JL100_011800).

Adenine ribonucleotide degradation, AMP => Urate (module M00958, complete in this genome)
(1) AMP <=> IMP. Reaction R00181. No gene is listed for this step.
(2) IMP <=> Inosine. IMP + H2O <=> Inosine + Orthophosphate (R01126, EC 3.1.3.5). Catalysed by 5'-nucleotidase: JL100_015235; 5'/3'-nucleotidase: surE (JL100_016860), surE (JL100_017815), JL100_030520; 5'-nucleotidase / UDP-sugar diphosphatase: JL100_023415.
(3) From the substrate of step 1: AMP <=> Adenosine. AMP + H2O <=> Adenosine + Orthophosphate (R00183, EC 3.1.3.5). Catalysed by 5'-nucleotidase: JL100_015235; 5'/3'-nucleotidase: surE, JL100_030520; 5'-nucleotidase / UDP-sugar diphosphatase: JL100_023415.
(4) Adenosine <=> Inosine. Adenosine + H2O <=> Inosine + Ammonia (R01560, EC 3.5.4.4). Catalysed by adenosine deaminase: JL100_002210; purine-nucleoside/S-methyl-5'-thioadenosine phosphorylase / adenosine deaminase: pgeF (JL100_004460).
(5) Inosine <=> Hypoxanthine. Inosine + Orthophosphate <=> Hypoxanthine + alpha-D-Ribose 1-phosphate (R01863, EC 2.4.2.1). Catalysed by purine-nucleoside phosphorylase: JL100_002230; purine-nucleoside/S-methyl-5'-thioadenosine phosphorylase / adenosine deaminase: pgeF.
(6) Hypoxanthine <=> Xanthine. Hypoxanthine + NAD+ + H2O <=> Xanthine + NADH + H+ (R01768, EC 1.17.1.4). Catalysed by xanthine dehydrogenase YagR molybdenum-binding subunit: JL100_008805, JL100_022705; xanthine dehydrogenase YagS FAD-binding subunit: JL100_008800, JL100_022700; xanthine dehydrogenase small subunit: xdhA (JL100_013205); xanthine dehydrogenase large subunit: xdhB (JL100_013200); xanthine dehydrogenase YagT iron-sulfur-binding subunit: JL100_008795, JL100_022695.
(7) Xanthine <=> Urate. Xanthine + NAD+ + H2O <=> Urate + NADH + H+ (R02103, EC 1.17.1.4). Catalysed by xanthine dehydrogenase YagR molybdenum-binding subunit: JL100_008805, JL100_022705; xanthine dehydrogenase YagS FAD-binding subunit: JL100_008800, JL100_022700; xanthine dehydrogenase small subunit: xdhA; xanthine dehydrogenase large subunit: xdhB; xanthine dehydrogenase YagT iron-sulfur-binding subunit: JL100_008795, JL100_022695.

Spirilloxanthin biosynthesis, bacteria, lycopene => spirilloxanthin (module M01039, complete in this genome)
(1) Lycopene <=> 1-Hydroxy-1,2-dihydrolycopene. Lycopene + H2O <=> 1-Hydroxy-1,2-dihydrolycopene (R07519, EC 4.2.1.131). Catalysed by carotenoid 1,2-hydratase: JL100_008895.
(2) 1-Hydroxy-1,2-dihydrolycopene <=> 3,4-Dehydrorhodopin. 1-Hydroxy-1,2-dihydrolycopene + Acceptor <=> 3,4-Dehydrorhodopin + Reduced acceptor (R07520, EC 1.3.99.27). Catalysed by 1-hydroxycarotenoid 3,4-desaturase: crtI (JL100_008900).
(3) 3,4-Dehydrorhodopin <=> Anhydrorhodovibrin. 3,4-Dehydrorhodopin + S-Adenosyl-L-methionine <=> Anhydrorhodovibrin + S-Adenosyl-L-homocysteine (R07521, EC 2.1.1.210). Catalysed by demethylspheroidene O-methyltransferase: JL100_008910.
(4) Anhydrorhodovibrin <=> Rhodovibrin. Anhydrorhodovibrin + H2O <=> Rhodovibrin (R07522, EC 4.2.1.131). Catalysed by carotenoid 1,2-hydratase: JL100_008895.
(5) Rhodovibrin <=> Hydroxyspirilloxanthin (R07523, EC 1.3.99.27). Catalysed by 1-hydroxycarotenoid 3,4-desaturase: crtI.
(6) Hydroxyspirilloxanthin <=> Spirilloxanthin. Hydroxyspirilloxanthin + S-Adenosyl-L-methionine <=> Spirilloxanthin + S-Adenosyl-L-homocysteine (R07524, EC 2.1.1.210). Catalysed by demethylspheroidene O-methyltransferase: JL100_008910.

Guanine ribonucleotide biosynthesis, IMP => GDP,GTP (module M00050, complete in this genome)
(1) IMP <=> Xanthosine 5'-phosphate. IMP + NAD+ + H2O <=> Xanthosine 5'-phosphate + NADH + H+ (R01130, EC 1.1.1.205). Catalysed by IMP dehydrogenase: guaB (JL100_013175).
(2) Xanthosine 5'-phosphate <=> GMP. ATP + Xanthosine 5'-phosphate + Ammonia <=> AMP + Diphosphate + GMP (R01230, EC 6.3.5.2). Catalysed by GMP synthase (glutamine-hydrolysing): guaA (JL100_013145), JL100_013885. Alternatively: ATP + Xanthosine 5'-phosphate + L-Glutamine + H2O <=> AMP + Diphosphate + GMP + L-Glutamate (R01231, EC 6.3.5.2). Catalysed by GMP synthase (glutamine-hydrolysing): guaA, JL100_013885.
(3) GMP <=> GDP. ATP + GMP <=> ADP + GDP (R00332, EC 2.7.4.8). Catalysed by guanylate kinase: gmk (JL100_007595).
(4) GDP <=> GTP. ATP + GDP <=> ADP + GTP (R00330, EC 2.7.4.6). Catalysed by nucleoside-diphosphate kinase: ndk (JL100_007575).

Pyrimidine ribonucleotide biosynthesis, UMP => UDP/UTP,CDP/CTP (module M00052, complete in this genome)
(1) UMP <=> UDP. ATP + UMP <=> ADP + UDP (R00158, EC 2.7.4.22). Catalysed by uridylate kinase: pyrH (JL100_014515).
(2) UDP <=> UTP. ATP + UDP <=> ADP + UTP (R00156, EC 2.7.4.6). Catalysed by nucleoside-diphosphate kinase: ndk.
(3) UTP <=> CTP. ATP + UTP + Ammonia <=> ADP + Orthophosphate + CTP (R00571, EC 6.3.4.2). Catalysed by CTP synthase: JL100_012290. Alternatively: ATP + UTP + L-Glutamine + H2O <=> ADP + Orthophosphate + CTP + L-Glutamate (R00573, EC 6.3.4.2). Catalysed by CTP synthase: JL100_012290.
(4) CTP <=> CDP. ATP + CDP <=> ADP + CTP (R00570, EC 2.7.4.6). Catalysed by nucleoside-diphosphate kinase: ndk.

Glucuronate degradation, glucuronate => pyruvate + glyceraldehyde-3P (module M00061, complete in this genome)
(1) D-Glucuronate <=> D-Fructuronate (R01482, EC 5.3.1.12). Catalysed by glucuronate isomerase: uxaC (JL100_025835).
(2) D-Fructuronate <=> D-Mannonate. D-Mannonate + NAD+ <=> D-Fructuronate + NADH + H+ (R02454, EC 1.1.1.57). Catalysed by fructuronate reductase: JL100_034215.
(3) D-Mannonate <=> 2-Dehydro-3-deoxy-D-gluconate. D-Mannonate <=> 2-Dehydro-3-deoxy-D-gluconate + H2O (R05606, EC 4.2.1.8). Catalysed by mannonate dehydratase: uxuA (JL100_034220).
(4) 2-Dehydro-3-deoxy-D-gluconate <=> 2-Dehydro-3-deoxy-6-phospho-D-gluconate. ATP + 2-Dehydro-3-deoxy-D-gluconate <=> ADP + 2-Dehydro-3-deoxy-6-phospho-D-gluconate (R01541, EC 2.7.1.45). Catalysed by 2-dehydro-3-deoxygluconokinase: JL100_012695.
(5) 2-Dehydro-3-deoxy-6-phospho-D-gluconate <=> Pyruvate + D-Glyceraldehyde 3-phosphate. 2-Dehydro-3-deoxy-6-phospho-D-gluconate <=> D-Glyceraldehyde 3-phosphate + Pyruvate (R05605, EC 4.1.2.14). Catalysed by 2-dehydro-3-deoxyphosphogluconate aldolase / (4S)-4-hydroxy-2-oxoglutarate aldolase: eda (JL100_010915).

Histidine degradation, histidine => N-formiminoglutamate => glutamate (module M00045, complete in this genome)
(1) L-Histidine <=> Urocanate. L-Histidine <=> Urocanate + Ammonia (R01168, EC 4.3.1.3). Catalysed by histidine ammonia-lyase: hutH (JL100_005420).
(2) Urocanate <=> 4-Imidazolone-5-propanoate. 4-Imidazolone-5-propanoate <=> Urocanate + H2O (R02914, EC 4.2.1.49). Catalysed by urocanate hydratase: JL100_035445.
(3) 4-Imidazolone-5-propanoate <=> N-Formimino-L-glutamate. 4-Imidazolone-5-propanoate + H2O <=> N-Formimino-L-glutamate (R02288, EC 3.5.2.7). Catalysed by imidazolonepropionase: hutI (JL100_035455).
(4) N-Formimino-L-glutamate <=> N-Formyl-L-glutamate. N-Formimino-L-glutamate + H2O <=> N-Formyl-L-glutamate + Ammonia (R02286, EC 3.5.3.13). Catalysed by formimidoylglutamate deiminase: JL100_035460.
(5) N-Formyl-L-glutamate <=> L-Glutamate. N-Formyl-L-glutamate + H2O <=> Formate + L-Glutamate (R00525, EC 3.5.1.68). Catalysed by N-formylglutamate deformylase: JL100_009430, hutG (JL100_035450).

Coenzyme A biosynthesis, pantothenate => CoA (module M00120, complete in this genome)
(1) Pantothenate <=> D-4'-Phosphopantothenate. ATP + Pantothenate <=> ADP + D-4'-Phosphopantothenate (R03018, EC 2.7.1.33). Catalysed by type III pantothenate kinase: JL100_014585.
(2) D-4'-Phosphopantothenate <=> (R)-4'-Phosphopantothenoyl-L-cysteine. CTP + D-4'-Phosphopantothenate + L-Cysteine <=> CMP + Diphosphate + (R)-4'-Phosphopantothenoyl-L-cysteine (R04231, EC 6.3.2.5). Catalysed by phosphopantothenoylcysteine decarboxylase / phosphopantothenate---cysteine ligase: coaBC (JL100_029825).
(3) (R)-4'-Phosphopantothenoyl-L-cysteine <=> Pantetheine 4'-phosphate. (R)-4'-Phosphopantothenoyl-L-cysteine <=> Pantetheine 4'-phosphate + CO2 (R03269, EC 4.1.1.36). Catalysed by phosphopantothenoylcysteine decarboxylase / phosphopantothenate---cysteine ligase: coaBC.
(4) Pantetheine 4'-phosphate <=> Dephospho-CoA. ATP + Pantetheine 4'-phosphate <=> Diphosphate + Dephospho-CoA (R03035, EC 2.7.7.3). Catalysed by pantetheine-phosphate adenylyltransferase: coaD (JL100_010320), coaD (JL100_012370).
(5) Dephospho-CoA <=> CoA. ATP + Dephospho-CoA <=> ADP + CoA (R00130, EC 2.7.1.24). Catalysed by dephospho-CoA kinase: coaE (JL100_028900).

Galactonate degradation, De Ley-Doudoroff pathway, galactonate => glycerate-3P (module M00552, complete in this genome)
(1) D-Galactonate <=> 2-Dehydro-3-deoxy-D-galactonate. D-Galactonate <=> 2-Dehydro-3-deoxy-D-galactonate + H2O (R03033, EC 4.2.1.6). Catalysed by galactonate dehydratase: JL100_031425.
(2) 2-Dehydro-3-deoxy-D-galactonate <=> 2-Dehydro-3-deoxy-6-phospho-D-galactonate. ATP + 2-Dehydro-3-deoxy-D-galactonate <=> ADP + 2-Dehydro-3-deoxy-6-phospho-D-galactonate (R03387, EC 2.7.1.58). Catalysed by 2-dehydro-3-deoxygalactonokinase: JL100_019285.
(3) 2-Dehydro-3-deoxy-6-phospho-D-galactonate <=> D-Glyceraldehyde 3-phosphate. 2-Dehydro-3-deoxy-6-phospho-D-galactonate <=> Pyruvate + D-Glyceraldehyde 3-phosphate (R01064, EC 4.1.2.21). Catalysed by 2-dehydro-3-deoxyphosphogalactonate aldolase: JL100_019290.
(4) D-Glyceraldehyde 3-phosphate <=> 3-Phospho-D-glyceroyl phosphate. Reaction R01061 (gap), as in step 3 of module M00165.
(5) 3-Phospho-D-glyceroyl phosphate <=> 3-Phospho-D-glycerate. Reaction R01512 (JL100_023640), as in step 2 of module M00165.

Molybdenum cofactor biosynthesis, GTP => molybdenum cofactor (module M00880, complete in this genome)
(1) GTP <=> (8S)-3',8-Cyclo-7,8-dihydroguanosine 5'-triphosphate. GTP + S-Adenosyl-L-methionine + Reduced acceptor <=> (8S)-3',8-Cyclo-7,8-dihydroguanosine 5'-triphosphate + 5'-Deoxyadenosine + L-Methionine + Acceptor (R09394, EC 4.1.99.22). Catalysed by GTP 3',8-cyclase: moaA (JL100_007765).
(2) (8S)-3',8-Cyclo-7,8-dihydroguanosine 5'-triphosphate <=> Precursor Z. (8S)-3',8-Cyclo-7,8-dihydroguanosine 5'-triphosphate + H2O <=> Precursor Z + Diphosphate (R11372, EC 4.6.1.17). Catalysed by cyclic pyranopterin monophosphate synthase: moaC (JL100_012345).
(3) Precursor Z <=> Molybdopterin. Precursor Z + 2 Thiocarboxy-[sulfur-carrier protein] <=> Molybdopterin + 2 Sulfur-carrier protein (R09395, EC 2.8.1.12). Catalysed by molybdopterin synthase catalytic subunit: JL100_021125.
(4) Molybdopterin <=> Adenylated molybdopterin. ATP + Molybdopterin <=> Diphosphate + Adenylated molybdopterin (R09726, EC 2.7.7.75). Catalysed by molybdopterin adenylyltransferase: moaB (JL100_008700); molybdopterin adenylyltransferase: mog (JL100_015505).
(5) Adenylated molybdopterin <=> Molybdoenzyme molybdenum cofactor. Adenylated molybdopterin + Molybdate <=> Molybdoenzyme molybdenum cofactor + AMP + H2O (R09735, EC 2.10.1.1). Catalysed by molybdopterin molybdotransferase: JL100_012350, JL100_015470, JL100_024090, JL100_027175, JL100_027185.

Adenine ribonucleotide biosynthesis, IMP => ADP,ATP (module M00049, complete in this genome)
(1) IMP <=> N6-(1,2-Dicarboxyethyl)-AMP. GTP + IMP + L-Aspartate <=> GDP + Orthophosphate + N6-(1,2-Dicarboxyethyl)-AMP (R01135, EC 6.3.4.4). Catalysed by adenylosuccinate synthase: JL100_005925.
(2) N6-(1,2-Dicarboxyethyl)-AMP <=> AMP. N6-(1,2-Dicarboxyethyl)-AMP <=> Fumarate + AMP (R01083, EC 4.3.2.2). Catalysed by adenylosuccinate lyase: purB.
(3) AMP <=> ADP. ATP + AMP <=> 2 ADP (R00127, EC 2.7.4.3). Catalysed by adenylate kinase: JL100_006165.
(4) ADP <=> ATP. ATP + NDP <=> ADP + Nucleoside triphosphate (R00331, EC 2.7.4.6). Catalysed by nucleoside-diphosphate kinase: ndk.

Entner-Doudoroff pathway, glucose-6P => glyceraldehyde-3P + pyruvate (module M00008, complete in this genome)
(1) beta-D-Glucose 6-phosphate <=> D-Glucono-1,5-lactone 6-phosphate. beta-D-Glucose 6-phosphate + NADP+ <=> D-Glucono-1,5-lactone 6-phosphate + NADPH + H+ (R02736, EC 1.1.1.363, 1.1.1.49). Catalysed by glucose-6-phosphate 1-dehydrogenase: zwf (JL100_010925).
(2) D-Glucono-1,5-lactone 6-phosphate <=> 6-Phospho-D-gluconate. D-Glucono-1,5-lactone 6-phosphate + H2O <=> 6-Phospho-D-gluconate (R02035, EC 3.1.1.31). Catalysed by 6-phosphogluconolactonase: JL100_035320.
(3) 6-Phospho-D-gluconate <=> 2-Dehydro-3-deoxy-6-phospho-D-gluconate. 6-Phospho-D-gluconate <=> 2-Dehydro-3-deoxy-6-phospho-D-gluconate + H2O (R02036, EC 4.2.1.12). Catalysed by phosphogluconate dehydratase: edd (JL100_010920).
(4) 2-Dehydro-3-deoxy-6-phospho-D-gluconate <=> D-Glyceraldehyde 3-phosphate + Pyruvate. Reaction R05605 (eda), as in step 5 of module M00061.

Assimilatory sulfate reduction, sulfate => H2S (module M00176, complete in this genome)
(1) Sulfate <=> Adenylyl sulfate. ATP + Sulfate <=> Diphosphate + Adenylyl sulfate (R00529, EC 2.7.7.4). Catalysed by bifunctional enzyme CysN/CysC: cysC (JL100_027010), cysC (JL100_033555); sulfate adenylyltransferase subunit 2: cysD (JL100_027005), cysD (JL100_033550).
(2) Adenylyl sulfate <=> 3'-Phosphoadenylyl sulfate. ATP + Adenylyl sulfate <=> ADP + 3'-Phosphoadenylyl sulfate (R00509, EC 2.7.1.25). Catalysed by bifunctional enzyme CysN/CysC: cysC.
(3) 3'-Phosphoadenylyl sulfate <=> Sulfite. Thioredoxin + 3'-Phosphoadenylyl sulfate <=> Thioredoxin disulfide + Sulfite + Adenosine 3',5'-bisphosphate (R02021, EC 1.8.4.8). Catalysed by phosphoadenosine phosphosulfate reductase: JL100_027000.
(4) Sulfite <=> Hydrogen sulfide. Hydrogen sulfide + 6 Oxidized ferredoxin + 3 H2O <=> Sulfite + 6 Reduced ferredoxin + 6 H+ (R00859, EC 1.8.7.1). Catalysed by sulfite reductase (ferredoxin): JL100_026995.

Glycine cleavage system (module M00621, complete in this genome)
(1) Glycine + Lipoylprotein <=> [Protein]-S8-aminomethyldihydrolipoyllysine + CO2 (R03425, EC 1.4.4.2). Catalysed by glycine cleavage system P protein (glycine dehydrogenase) subunit 1: gcvPA (JL100_025080); glycine cleavage system P protein (glycine dehydrogenase) subunit 2: gcvPB (JL100_025075).
(2) [Protein]-S8-aminomethyldihydrolipoyllysine + Tetrahydrofolate <=> Dihydrolipoylprotein + 5,10-Methylenetetrahydrofolate + Ammonia (R04125, EC 2.1.2.10). Catalysed by glycine cleavage system T protein (aminomethyltransferase): gcvT (JL100_025090).
(3) Dihydrolipoylprotein <=> Lipoylprotein. Dihydrolipoylprotein + NAD+ <=> Lipoylprotein + NADH + H+ (R03815, EC 1.8.1.4). Catalysed by dihydrolipoyl dehydrogenase: lpdA.
(4) From the substrate of step 2: Glycine + Tetrahydrofolate <=> Ammonia + 5,10-Methylenetetrahydrofolate. Glycine + Tetrahydrofolate + NAD+ <=> 5,10-Methylenetetrahydrofolate + Ammonia + CO2 + NADH + H+ (R01221, EC 1.4.1.27). Catalysed by glycine cleavage system P protein (glycine dehydrogenase) subunit 1: gcvPA; glycine cleavage system P protein (glycine dehydrogenase) subunit 2: gcvPB; dihydrolipoyl dehydrogenase: lpdA; glycine cleavage system T protein (aminomethyltransferase): gcvT; glycine cleavage system H protein: gcvH (JL100_025085).

Catechol ortho-cleavage, catechol => 3-oxoadipate (module M00568, complete in this genome)
(1) Catechol <=> cis,cis-Muconate. Catechol + Oxygen <=> cis,cis-Muconate (R00817, EC 1.13.11.1). Catalysed by catechol 1,2-dioxygenase: catA (JL100_027645).
(2) cis,cis-Muconate <=> (S)-5-Oxo-2,5-dihydrofuran-2-acetate (R06989, EC 5.5.1.1). Catalysed by muconate cycloisomerase: JL100_027635.
(3) (S)-5-Oxo-2,5-dihydrofuran-2-acetate <=> 2-Oxo-2,3-dihydrofuran-5-acetate (R06990, EC 5.3.3.4). Catalysed by muconolactone D-isomerase: catC (JL100_027640).
(4) 2-Oxo-2,3-dihydrofuran-5-acetate <=> 3-Oxoadipate. 2-Oxo-2,3-dihydrofuran-5-acetate + H2O <=> 3-Oxoadipate (R02991, EC 3.1.1.24). Catalysed by 3-oxoadipate enol-lactonase: pcaD (JL100_027690).

Leucine biosynthesis, 2-oxoisovalerate => 2-oxoisocaproate (module M00432, complete in this genome)
(1) 3-Methyl-2-oxobutanoic acid + Acetyl-CoA <=> alpha-Isopropylmalate. alpha-Isopropylmalate + CoA <=> Acetyl-CoA + 3-Methyl-2-oxobutanoic acid + H2O (R01213, EC 2.3.3.13). Catalysed by 2-isopropylmalate synthase: JL100_003950, cimA (JL100_012940).
(2) alpha-Isopropylmalate => (2R,3S)-3-Isopropylmalate. alpha-Isopropylmalate <=> 2-Isopropylmaleate + H2O (R03968, EC 4.2.1.33). Catalysed by 3-isopropylmalate/(R)-2-methylmalate dehydratase large subunit: leuC (JL100_004015), leuC (JL100_032920), JL100_034140, JL100_034145; 3-isopropylmalate/(R)-2-methylmalate dehydratase small subunit: leuD (JL100_004020), leuD (JL100_032925), leuD (JL100_034150), JL100_034155. Then: (2R,3S)-3-Isopropylmalate <=> 2-Isopropylmaleate + H2O (R04001, EC 4.2.1.33). Catalysed by 3-isopropylmalate/(R)-2-methylmalate dehydratase large subunit: leuC, JL100_034140, JL100_034145; 3-isopropylmalate/(R)-2-methylmalate dehydratase small subunit: leuD, JL100_034155.
(3) (2R,3S)-3-Isopropylmalate <=> 4-Methyl-2-oxopentanoate. (2R,3S)-3-Isopropylmalate + NAD+ <=> (2S)-2-Isopropyl-3-oxosuccinate + NADH + H+ (R04426, EC 1.1.1.85). Catalysed by 3-isopropylmalate dehydrogenase: leuB (JL100_004025). Then: 4-Methyl-2-oxopentanoate + CO2 <=> (2S)-2-Isopropyl-3-oxosuccinate (R01652). Non-enzymatic.

Fatty acid biosynthesis, initiation (module M00082, complete in this genome)
(1) Acetyl-CoA <=> Malonyl-CoA. ATP + Acetyl-CoA + HCO3- <=> ADP + Orthophosphate + Malonyl-CoA (R00742, EC 6.4.1.2). Catalysed by acetyl-CoA carboxylase, biotin carboxylase subunit: accC (JL100_006795); acetyl-CoA carboxylase carboxyl transferase subunit alpha: JL100_003380; acetyl-CoA carboxylase carboxyl transferase subunit beta: accD (JL100_004920); acetyl-CoA carboxylase biotin carboxyl carrier protein: accB (JL100_006800).
(2) Malonyl-CoA <=> Malonyl-[acyl-carrier protein]. Malonyl-CoA + Acyl-carrier protein <=> CoA + Malonyl-[acyl-carrier protein] (R01626, EC 2.3.1.39). Catalysed by [acyl-carrier-protein] S-malonyltransferase: fabD (JL100_007510).
(3) From the substrate of step 1: Acetyl-CoA <=> Acetyl-[acyl-carrier protein]. Reaction R01624. No gene is listed for this step.
(4) Acetyl-[acyl-carrier protein] + Malonyl-[acyl-carrier protein] <=> Acetoacetyl-[acp]. Reaction R04355 (fabF, JL100_034090, JL100_034120), as in step 1 of module M00083.
  Alternative to steps 3-4: Acetyl-CoA + Malonyl-[acyl-carrier protein] <=> Acetoacetyl-[acp]. Acetyl-CoA + Malonyl-[acyl-carrier protein] <=> Acetoacetyl-[acp] + CoA + CO2 (R10707, EC 2.3.1.180). Catalysed by 3-oxoacyl-[acyl-carrier-protein] synthase III: JL100_024045.

Pyruvate oxidation, pyruvate => acetyl-CoA (module M00307, complete in this genome)
(1) Pyruvate + Thiamin diphosphate => 2-(alpha-Hydroxyethyl)thiamine diphosphate. Pyruvate + Thiamin diphosphate <=> 2-(alpha-Hydroxyethyl)thiamine diphosphate + CO2 (R00014, EC 1.2.4.1, 2.2.1.6). Catalysed by pyruvate dehydrogenase E1 component subunit alpha: pdhA (JL100_012275); pyruvate dehydrogenase E1 component subunit beta: JL100_012270; pyruvate dehydrogenase E1 component: JL100_026950, aceE (JL100_032190); acetolactate synthase I/II/III large subunit: JL100_003355, JL100_003975, JL100_016080, JL100_030820; acetolactate synthase I/III small subunit: ilvN.
(2) 2-(alpha-Hydroxyethyl)thiamine diphosphate + Enzyme N6-(lipoyl)lysine <=> [Dihydrolipoyllysine-residue acetyltransferase] S-acetyldihydrolipoyllysine + Thiamin diphosphate (R03270, EC 1.2.4.1). Catalysed by pyruvate dehydrogenase E1 component subunit alpha: pdhA; pyruvate dehydrogenase E1 component subunit beta: JL100_012270; pyruvate dehydrogenase E1 component: JL100_026950, aceE.
(3) [Dihydrolipoyllysine-residue acetyltransferase] S-acetyldihydrolipoyllysine => Acetyl-CoA + Enzyme N6-(dihydrolipoyl)lysine. Acetyl-CoA + Enzyme N6-(dihydrolipoyl)lysine <=> CoA + [Dihydrolipoyllysine-residue acetyltransferase] S-acetyldihydrolipoyllysine (R02569, EC 2.3.1.12). Catalysed by pyruvate dehydrogenase E2 component (dihydrolipoyllysine-residue acetyltransferase): JL100_012265, JL100_013985, aceF (JL100_032185).
  Alternative to steps 1-3: Pyruvate <=> Acetyl-CoA. Pyruvate + CoA + NAD+ <=> Acetyl-CoA + CO2 + NADH + H+ (R00209, EC 1.2.1.104). Catalysed by pyruvate dehydrogenase E1 component subunit alpha: pdhA; pyruvate dehydrogenase E1 component subunit beta: JL100_012270; pyruvate dehydrogenase E1 component: JL100_026950, aceE; dihydrolipoyl dehydrogenase: lpdA; pyruvate dehydrogenase E2 component (dihydrolipoyllysine-residue acetyltransferase): JL100_012265, JL100_013985, aceF. Alternatively: 2 Reduced ferredoxin + Acetyl-CoA + CO2 + 2 H+ <=> 2 Oxidized ferredoxin + Pyruvate + CoA (R01196, EC 1.2.7.1). Catalysed by pyruvate-ferredoxin/flavodoxin oxidoreductase: nifJ (JL100_028120). Alternatively: Pyruvate + CoA + Oxidized flavodoxin <=> Acetyl-CoA + CO2 + Reduced flavodoxin (R10866, EC 1.2.8.1). Catalysed by pyruvate-ferredoxin/flavodoxin oxidoreductase: nifJ.
(4) Enzyme N6-(dihydrolipoyl)lysine <=> Enzyme N6-(lipoyl)lysine. Reaction R07618 (lpdA), as in step 6 of module M00009.

dTDP-L-Rha biosynthesis, Glc-1P => dTDP-L-Rha (module M00793, complete in this genome)
(1) D-Glucose 1-phosphate <=> dTDP-glucose. dTTP + D-Glucose 1-phosphate <=> Diphosphate + dTDP-glucose (R02328, EC 2.7.7.24). Catalysed by glucose-1-phosphate thymidylyltransferase: rfbA (JL100_007380), JL100_035550.
(2) dTDP-glucose <=> dTDP-4-oxo-6-deoxy-D-glucose. dTDP-glucose <=> dTDP-4-oxo-6-deoxy-D-glucose + H2O (R06513, EC 4.2.1.46). Catalysed by dTDP-glucose 4,6-dehydratase: rfbB (JL100_003255).
(3) dTDP-4-oxo-6-deoxy-D-glucose <=> dTDP-4-dehydro-beta-L-rhamnose (R06514, EC 5.1.3.13). Catalysed by dTDP-4-dehydrorhamnose 3,5-epimerase: rfbC (JL100_007370).
(4) dTDP-4-dehydro-beta-L-rhamnose <=> dTDP-L-rhamnose. dTDP-L-rhamnose + NADP+ <=> dTDP-4-dehydro-beta-L-rhamnose + NADPH + H+ (R02777, EC 1.1.1.133). Catalysed by dTDP-4-dehydrorhamnose reductase: rfbD (JL100_003260).

Lipoic acid biosynthesis, plants and bacteria, octanoyl-ACP => dihydrolipoyl-E2/H (module M00881, complete in this genome)
(1) Octanoyl-[acp] <=> [Lipoyl-carrier protein E2]-N6-octanoyl-L-lysine. Octanoyl-[acp] + Lipoyl-carrier protein E2 <=> [Lipoyl-carrier protein E2]-N6-octanoyl-L-lysine + Acyl-carrier protein (R12427, EC 2.3.1.181). Catalysed by lipoyl(octanoyl) transferase: lipB (JL100_005930).
(2) [Lipoyl-carrier protein E2]-N6-octanoyl-L-lysine <=> Enzyme N6-(dihydrolipoyl)lysine. [Lipoyl-carrier protein E2]-N6-octanoyl-L-lysine + [Fe-S] cluster scaffold protein carrying a [4Fe-4S]2+ cluster + 2 S-Adenosyl-L-methionine + 2 Reduced [2Fe-2S] ferredoxin + 8 H+ <=> Enzyme N6-(dihydrolipoyl)lysine + [Fe-S] cluster scaffold protein + 2 Hydrogen sulfide + 4 Fe2+ + 2 L-Methionine + 2 5'-Deoxyadenosine + 2 Oxidized [2Fe-2S] ferredoxin (R12423, EC 2.8.1.8). Catalysed by lipoyl synthase: lipA (JL100_012255).
(3) From the substrate of step 1: Octanoyl-[acp] <=> [Glycine cleavage system H]-N6-octanoyl-L-lysine. Octanoyl-[acp] + Glycine cleavage system H <=> [Glycine cleavage system H]-N6-octanoyl-L-lysine + Acyl-carrier protein (R12428, EC 2.3.1.181). Catalysed by lipoyl(octanoyl) transferase: lipB.
